One subsystem of Clostridium_acetobutylicum_ATCC_824_SEED_model (MartinsMednis/ModeRator), a genome-scale metabolic model of Clostridium acetobutylicum ATCC 824: 3 reactions and 4 genes.
The model file names no subsystems; reactions are grouped by the subsystem or pathway that their identifiers have in BiGG, VMH, KEGG or MetaCyc, so a group may be only a fragment of its pathway.

- L-Alanine ⇌ D-Alanine in the cytosol. L-Alanine racemase (EC 5.1.1.1), encoded by (peg.3452) or (peg.661).
- ATP + 2 D-Alanine → ADP + Phosphate + H+ + Ala-Ala in the cytosol. D-AlanineD-Alanine ligase (ADP-forming) (EC 6.3.2.4), encoded by peg.3026.
- 2-Oxoglutarate + D-Alanine ⇌ Pyruvate + D-Glutamate in the cytosol. D-Alanine:2-oxoglutarate aminotransferase (EC 2.6.1.21), encoded by peg.957.

Subsystem: D-Alanine metabolism